Pterin metabolism|Methanopterin biosynthesis2|tRNA modification Archaea Henri|Folate Biosynthesis|Queuosine-Archaeosine Biosynthesis|Folate Biosynthesis (Phoenix Copy)|Zinc regulated enzymes|Pterin metabolism 3 in an organism or community that the file does not name
Subsystem of MEint11576Balanced (celawson87/reverseEcology), a genome-scale metabolic model of an organism or community that the file does not name. It holds 5 reactions and 1 gene.

1. GTP 7,8-8,9-dihydrolase, EC 3.5.4.16
   H2O + GTP -> Formamidopyrimidine nucleoside triphosphate  (cytoplasm)
   Genes: kb|g.236129.CDS.408

2. Formamidopyrimidine nucleoside triphosphate 7,8-8,9-dihydrolase, EC 3.5.4.16
   H2O + Formamidopyrimidine nucleoside triphosphate <-> H+ + 2,5-Diaminopyrimidine nucleoside triphosphate + Formate  (cytoplasm)
   Genes: kb|g.236129.CDS.408

3. GTP 7,8-8,9-dihydrolase, EC 3.5.4.16, 6.-.-.-
   2,5-Diaminopyrimidine nucleoside triphosphate <-> 2,5-Diamino-6-(5'-triphosphoryl-3',4'-trihydroxy-2'-oxopentyl)- amino-4-oxopyrimidine  (cytoplasm)
   Genes: kb|g.236129.CDS.408

4. GTP 7,8-8,9-dihydrolase, EC 3.5.4.16
   H2O + GTP -> H+ + Formate + 7,8-Dihydroneopterin 3'-triphosphate  (cytoplasm)
   Genes: kb|g.236129.CDS.408

5. 2-Amino-4-hydroxy-6-(erythro-1,2,3-trihydroxypropyl), EC 3.5.4.16
   H2O + 7,8-Dihydroneopterin 3'-triphosphate -> 2,5-Diamino-6-(5'-triphosphoryl-3',4'-trihydroxy-2'-oxopentyl)- amino-4-oxopyrimidine  (cytoplasm)
   Genes: kb|g.236129.CDS.408